AGORA2 Enterococcus faecalis UAA1014, a genome-scale metabolic model of Enterococcus faecalis UAA1014: subsystems with one or two reactions

Benzoate degradation
1. 4-oxalocrotonate tautomerase (2HMCOXT), EC 5.3.2.6
   2-Hydroxymuconate <-> 4-Oxalocrotonate  (cytosol)
   Genes: U9O_RS15360

Aminobenzoate degradation
1. 4-Nitrophenyl phosphate phosphohydrolase (4NTPPH2), EC 3.1.3.1, 3.1.3.2, 3.1.3.41
   4-nitrophenyl phosphate(2-) + H2O -> H+ + phosphate + 4-Hydroxynitrobenzene, p-Nitrophenol  (cytosol)
   Genes: U9O_RS15825

Ascorbate and aldarate metabolism
1. L-ascorbate 6-phosphate lactonase (ASCBPL), EC 3.1.1.-
   L-ascorbate-6-phosphate + H2O -> 3-keto-L-gulonate-6-phosphate + H+  (cytosol)
   Genes: U9O_RS08950

Biotin metabolism
1. biotin-carboxyl-carrier-protein:carbon-dioxide ligase (ADP-forming) (BTNCLi)
   Holocarboxylase (biotin covalent bound to Lys residue of apoC) + ATP + Bicarbonate -> ADP + Carboxybiotin-carboxyl-carrier protein + H+ + phosphate  (cytosol)
   Genes: U9O_RS15445 and unknown gene and U9O_RS17150 and U9O_RS15455

Nucleotide sugar metabolism
1. Glucose-1-Phosphate Thymidylyltransferase (G1PTT), EC 2.7.7.24
   dTTP + D-Glucose 1-phosphate + H+ -> dTDP-glucose(2-) + Diphosphate  (cytosol)
   Genes: U9O_RS13160
2. DTDPglucose 4, 6-Dehydratase (TDPGDH), EC 4.2.1.46
   dTDP-glucose(2-) -> dTDP-4-dehydro-6-deoxy-alpha-D-glucose(2-) + H2O  (cytosol)
   Genes: U9O_RS13075 or U9O_RS13150

tRNA Charging
1. glutamyl-tRNA reductase (GLUTRR), EC 1.2.1.70
   L-Glutamyl-tRNA(Glu) + H+ + NADPH -> L-Glutamate 1-semialdehyde + NADP+ + tRNA (Glu)  (cytosol)
2. Glutamyl-tRNA synthetase (GLUTRS), EC 6.1.1.17
   ATP + L-glutamate + tRNA (Glu) -> AMP + L-Glutamyl-tRNA(Glu) + Diphosphate  (cytosol)
   Genes: U9O_RS04140

Tetrahydrobiopterin metabolism
1. GTP Cyclohydrolase I (GTPCI), EC 3.5.4.16
   GTP + H2O -> 7,8-dihydroneopterin 3-triphosphate(4-) + Formate + H+  (cytosol)
   Genes: 1158546.3.2782_1.peg

Miscellaneous
1. Carboxylic Acid Dissociation (H2CO3D), EC 4.2.1.1
   CO2 + H2O <-> H+ + Bicarbonate  (cytosol)

Selenoamino acid metabolism
1. Cystathionine Gamma-Lyase (HMR_7137), EC 4.4.1.1
   H2O + selenomethionine <-> 2-Oxobutanoate + Methaneselenol + Ammonium  (cytosol)
   Genes: 1158546.3.375.peg

Biosynthesis of siderophore group nonribosomal peptides
1. isochorismatase (ICHORT), EC 3.3.2.1
   H2O + Isochorismate -> 2,3-Dihydro-2,3-dihydroxybenzoate + Pyruvate  (cytosol)
   Genes: U9O_RS16400 or U9O_RS06005

Unassigned
1. Oxaloacetate Decarboxylase (OAADC), EC 1.1.1.38, 1.1.1.40, 4.1.1.-, 4.1.1.3
   H+ + Oxaloacetate -> CO2 + Pyruvate  (cytosol)
   Genes: U9O_RS03835 or U9O_RS03875 or U9O_RS03870 or U9O_RS03830
2. ATP:(R)-Glycerate 3-Phosphotransferase Ec:2.7.1.31 (r0339)
   ATP + D-glycerate -> 3-Phospho-D-glycerate + ADP + H+  (cytosol)
   Genes: U9O_RS14610

Oxidative phosphorylation
1. Inorganic Diphosphatase (PPA), EC 3.6.1.1
   H2O + Diphosphate -> H+ + 2 phosphate  (cytosol)
   Genes: U9O_RS11050

Lipoate metabolism
1. RE1944 (RE1944C), EC 2.3.1.65
   ATP + Lipoate <-> lipoyl-AMP(1-) + Diphosphate  (cytosol)
   Genes: U9O_RS15065 or U9O_RS06345

Lipopolysaccharide biosynthesis
1. dTDP-4-dehydrorhamnose reductase, reversible (TDPDRRr), EC 1.1.1.133
   dTDP-4-dehydro-6-deoxy-L-mannose(2-) + H+ + NADPH <-> dTDP-L-rhamnose + NADP+  (cytosol)
   Genes: U9O_RS13145

Others
1. Peptide-methionine thioredoxin-disulfide S-oxidoreductase (TRDOXOX)
   H2O + Peptide-L-methionine + Oxidized thioredoxin <-> Peptide-L-methionine (R)-S-oxide + Reduced thioredoxin  (cytosol)
   Genes: U9O_RS16805

Sulfur metabolism
1. Thioredoxin reductase (EC 1.8.1.9) (TRDRr)
   H+ + NADPH + Oxidized thioredoxin <-> NADP+ + Reduced thioredoxin  (cytosol)
   Genes: U9O_RS10000 or U9O_RS15565